Organism: Bos taurus
Category: Metabolic

## Summary
A triglyceride (TG, triacylglycerol, TAG, or triacylglyceride) is an ester derived from glycerol and three fatty acids. Triglycerides are the main constituents of body fat in humans and other animals, as well as vegetable fat. They are also present in the blood to enable the bidirectional transference of adipose fat and blood glucose from the liver, and are a major component of human skin oils (Wikipedia). De novo biosynthesis of triglycerides is also known as the phosphatidic acid pathway, and it is mainly associated with the liver and adipose tissue. All membrane-localized enzymes are coloured dark green in the image. First, dihydroxyacetone phosphate (or glycerone phosphate) from glycolysis is used by the cytosolic enzyme glycerol-3-phosphate dehydrogenase [NAD(+)] to synthesize sn-glycerol 3-phosphate. Second, the mitochondrial outer membrane enzyme glycerol-3-phosphate acyltransferase esterifies an acyl-group to the sn-1 position of sn-glycerol 3-phosphate to form 1-acyl-sn-glycerol 3-phosphate (lysophosphatidic acid or LPA). The next three steps are localized to the endoplasmic reticulum membrane. The enzyme 1-acyl-sn-glycerol-3-phosphate acyltransferase converts LPA into phosphatidic acid (1,2-diacyl-sn-glycerol 3-phosphate) by esterifying an acyl-group to the sn-2 position of the glycerol backbone. Next, magnesium-dependent phosphatidate phosphatase catalyzes the conversion of phosphatidic acid into diacylglycerol. Last, the enzyme diacylglycerol O-acyltransferase synthesizes triacylglycerol from diacylglycerol and a fatty acyl-CoA.

## Steps
1. NADH + Dihydroxyacetone phosphate + Hydrogen Ion => NAD + Glycerol 3-phosphate; catalysed by Glycerol-3-phosphate dehydrogenase [NAD(+)], cytoplasmic (GPD1)
2. Gondoyl-CoA + Glycerol 3-phosphate => Coenzyme A + LPA(20:1(11Z)/0:0); catalysed by Dihydroxyacetone phosphate acyltransferase (GNPAT)
3. Transport: LPA(20:1(11Z)/0:0) [Mitochondrial Outer Membrane] => LPA(20:1(11Z)/0:0) [Endoplasmic Reticulum Membrane]
4. LPA(20:1(11Z)/0:0) + Eicosatetraenoyl-CoA => Coenzyme A + PA(20:1(11Z)/20:4(8Z,11Z,14Z,17Z)); catalysed by 1-acyl-sn-glycerol-3-phosphate acyltransferase alpha (AGPAT1)
5. Water + PA(20:1(11Z)/20:4(8Z,11Z,14Z,17Z)) => DG(20:1(11Z)/20:4(8Z,11Z,14Z,17Z)/0:0) + Phosphate; catalysed by Lipin 1 (LPIN1)
6. DG(20:1(11Z)/20:4(8Z,11Z,14Z,17Z)/0:0) + Tetracosanoyl-CoA => Coenzyme A + TG(20:1(11Z)/20:4(8Z,11Z,14Z,17Z)/24:0); catalysed by Diacylglycerol O-acyltransferase 1 (DGAT1)

## Linked pathways
Glycolysis via Dihydroxyacetone phosphate

## Proteins
Glycerol-3-phosphate dehydrogenase [NAD(+)], cytoplasmic (GPD1, Q5EA88); Dihydroxyacetone phosphate acyltransferase (GNPAT, A4IF87); Lipin 1 (LPIN1, E1BPE8); Diacylglycerol O-acyltransferase 1 (DGAT1, Q8MK44); 1-acyl-sn-glycerol-3-phosphate acyltransferase alpha (AGPAT1, Q95JH2)

## Metabolites
Coenzyme A; DG(20:1(11Z)/20:4(8Z,11Z,14Z,17Z)/0:0); Dihydroxyacetone phosphate; Eicosatetraenoyl-CoA; Glycerol 3-phosphate; Gondoyl-CoA; Hydrogen Ion; LPA(20:1(11Z)/0:0); NAD; NADH; PA(20:1(11Z)/20:4(8Z,11Z,14Z,17Z)); Phosphate; TG(20:1(11Z)/20:4(8Z,11Z,14Z,17Z)/24:0); Tetracosanoyl-CoA; Water

Pathway: De Novo Triacylglycerol Biosynthesis TG(20:1(11Z)/20:4(8Z,11Z,14Z,17Z)/24:0) (SMP0076414, PW077430)